Pathway: Amino sugar and nucleotide sugar metabolism - Streptococcus pyogenes MGAS8232 (serotype M18)
KEGG pathway spm00520
Organism: Streptococcus pyogenes MGAS8232 (serotype M18) (Prokaryotes > Bacteria > Bacilli > Streptococcus)
The steps and any description are KEGG's general ones. This genome's genes are matched to them by orthology.
Class: Metabolism > Glycan biosynthesis and metabolism

## UDP-MurNAc biosynthesis, Fru-6P => UDP-MurNAc (module M00995, complete in this genome)
1) D-Fructose 6-phosphate => D-Glucosamine 6-phosphate. L-Glutamine + D-Fructose 6-phosphate <=> L-Glutamate + D-Glucosamine 6-phosphate (R00768, EC 2.6.1.16). Catalysed by glutamine---fructose-6-phosphate transaminase (isomerizing): glmS (spyM18_1228).
2) D-Glucosamine 6-phosphate <=> alpha-D-Glucosamine 1-phosphate. alpha-D-Glucosamine 1-phosphate <=> D-Glucosamine 6-phosphate (R02060, EC 5.4.2.10). Catalysed by phosphoglucosamine mutase: spyM18_1020.
3) alpha-D-Glucosamine 1-phosphate => N-Acetyl-alpha-D-glucosamine 1-phosphate. Acetyl-CoA + alpha-D-Glucosamine 1-phosphate <=> CoA + N-Acetyl-alpha-D-glucosamine 1-phosphate (R05332, EC 2.3.1.157). Catalysed by bifunctional UDP-N-acetylglucosamine pyrophosphorylase / glucosamine-1-phosphate N-acetyltransferase: glmU (spyM18_0486).
4) N-Acetyl-alpha-D-glucosamine 1-phosphate => UDP-N-acetyl-alpha-D-glucosamine. UTP + N-Acetyl-alpha-D-glucosamine 1-phosphate <=> Diphosphate + UDP-N-acetyl-alpha-D-glucosamine (R00416, EC 2.7.7.23). Catalysed by bifunctional UDP-N-acetylglucosamine pyrophosphorylase / glucosamine-1-phosphate N-acetyltransferase: glmU.
5) UDP-N-acetyl-alpha-D-glucosamine => UDP-N-acetyl-3-(1-carboxyvinyl)-D-glucosamine. Phosphoenolpyruvate + UDP-N-acetyl-alpha-D-glucosamine <=> UDP-N-acetyl-3-(1-carboxyvinyl)-D-glucosamine + Orthophosphate (R00660, EC 2.5.1.7). Catalysed by UDP-N-acetylglucosamine 1-carboxyvinyltransferase: murA (spyM18_1371), murA (spyM18_0821).
6) UDP-N-acetyl-3-(1-carboxyvinyl)-D-glucosamine => UDP-N-acetylmuramate. UDP-N-acetylmuramate + NAD+ <=> UDP-N-acetyl-3-(1-carboxyvinyl)-D-glucosamine + NADH + H+ (R03191, EC 1.3.1.98). Catalysed by UDP-N-acetylmuramate dehydrogenase: murB (spyM18_1063). Alternatively: UDP-N-acetylmuramate + NADP+ <=> UDP-N-acetyl-3-(1-carboxyvinyl)-D-glucosamine + NADPH + H+ (R03192, EC 1.3.1.98). Catalysed by UDP-N-acetylmuramate dehydrogenase: murB.

## UDP-Glc biosynthesis, Glc => UDP-Glc (module M00549, complete in this genome)
1) alpha-D-Glucose => alpha-D-Glucose 6-phosphate. ATP + alpha-D-Glucose <=> ADP + alpha-D-Glucose 6-phosphate (R01786, EC 2.7.1.2). Catalysed by glucokinase: spyM18_1546.
2) alpha-D-Glucose 6-phosphate <=> D-Glucose 1-phosphate. D-Glucose 1-phosphate <=> alpha-D-Glucose 6-phosphate (R00959, EC 5.4.2.2). Catalysed by phosphoglucomutase: spyM18_1176.
3) D-Glucose 1-phosphate <=> UDP-glucose. UTP + D-Glucose 1-phosphate <=> Diphosphate + UDP-glucose (R00289, EC 2.7.7.9). Catalysed by UTP--glucose-1-phosphate uridylyltransferase: hasC (spyM18_2240), hasC2 (spyM18_0210).

## GDP-Man biosynthesis, Fru-6P => GDP-Man (module M01000, partly present)
1) D-Fructose 6-phosphate <=> D-Mannose 6-phosphate. D-Mannose 6-phosphate <=> D-Fructose 6-phosphate (R00772, EC 5.3.1.8). Catalysed by mannose-6-phosphate isomerase: manA (spyM18_1876).
2) D-Mannose 6-phosphate <=> D-Mannose 1-phosphate (R01818, EC 5.4.2.8). Catalysed by phosphomannomutase: spyM18_1521.
3) D-Mannose 1-phosphate <=> GDP-mannose. Reaction R00885. No gene is listed for this step.

## Further reactions
* UDP-glucose => UDP-glucuronate. UDP-glucose + H2O + 2 NAD+ <=> UDP-glucuronate + 2 NADH + 2 H+ (R00286, EC 1.1.1.22). Catalysed by UDPglucose 6-dehydrogenase: hasB (spyM18_2237), spyM18_0608.
* D-Glucosamine 6-phosphate => D-Fructose 6-phosphate. D-Glucosamine 6-phosphate + H2O <=> D-Fructose 6-phosphate + Ammonia (R00765, EC 3.5.99.6). Catalysed by glucosamine-6-phosphate deaminase: nagB (spyM18_1407).
* N-Acetyl-D-mannosamine 6-phosphate <=> N-Acetyl-D-glucosamine 6-phosphate. N-Acetyl-D-glucosamine 6-phosphate <=> N-Acetyl-D-mannosamine 6-phosphate (R02087, EC 5.1.3.9). Catalysed by N-acylglucosamine-6-phosphate 2-epimerase: spyM18_0233.
* N-Acetyl-D-glucosamine 6-phosphate => D-Glucosamine 6-phosphate. N-Acetyl-D-glucosamine 6-phosphate + H2O <=> D-Glucosamine 6-phosphate + Acetate (R02059, EC 3.5.1.25). Catalysed by N-acetylglucosamine-6-phosphate deacetylase: nagA (spyM18_1705).
* alpha-D-Glucose 6-phosphate <=> beta-D-Fructose 6-phosphate (R02740, EC 5.3.1.9). Catalysed by glucose-6-phosphate isomerase: pgi (spyM18_0204).
* alpha-D-Glucose 6-phosphate <=> D-Fructose 6-phosphate (R13199, EC 5.3.1.9). Catalysed by glucose-6-phosphate isomerase: pgi.
* D-Mannose => D-Mannose 6-phosphate. Protein N(pi)-phospho-L-histidine + D-Mannose <=> Protein histidine + D-Mannose 6-phosphate (R02630, EC 2.7.1.191). Catalysed by mannose PTS system EIIA component: spyM18_1034; mannose PTS system EIIAB component: spyM18_1810; mannose PTS system EIIC component: spyM18_1036, spyM18_1811; mannose PTS system EIID component: spyM18_1812, spyM18_1037.
* D-Fructose => D-Fructose 6-phosphate. ATP + D-Fructose <=> ADP + D-Fructose 6-phosphate (R00760, EC 2.7.1.4). Catalysed by fructokinase: spyM18_1877.

## Other genes on the map
* spyM18_0240: putative acylneuraminate lyase [K01639; EC 4.1.3.3]

## Modules complete in this genome
* UDP-Glc biosynthesis, Glc => UDP-Glc (M00549)
* UDP-GlcNAc biosynthesis, prokaryotes, Fru-6P => UDP-GlcNAc (M00909)
* UDP-MurNAc biosynthesis, Fru-6P => UDP-MurNAc (M00995)
